Cholesterol metabolism in Staphylococcus aureus M1257
Subsystem of AGORA2 Staphylococcus aureus M1257, a genome-scale metabolic model of Staphylococcus aureus M1257, version 2.01. It holds 6 reactions and 5 genes.

1. Dimethylallyltranstransferase, EC 2.5.1.1
   Dimethylallyl diphosphate + Isopentenyl diphosphate → Geranyl diphosphate + Diphosphate  (cytosol)
   Genes: U7I_RS11060 and unknown genes

2. Geranyltranstransferase, EC 2.5.1.10
   Geranyl diphosphate + Isopentenyl diphosphate → Farnesyl diphosphate + Diphosphate  (cytosol)
   Genes: unknown genes and U7I_RS11060 and unknown gene

3. farnesyl-diphosphate:farnesyl-diphosphate farnesyltransferase (4,4-diapophytoene forming)
   2 Farnesyl diphosphate → Dehydrosqualene + 2 Diphosphate  (cytosol)
   Genes: U7I_RS16260

4. Farnesyltranstransferase, EC 2.5.1.29
   Farnesyl diphosphate + Isopentenyl diphosphate → 2-trans,6-trans,10-trans-geranylgeranyl diphosphate(3-) + Diphosphate  (cytosol)
   Genes: U7I_RS10805 or U7I_RS10815

5. Farnesyltranstransferase (Trans, Trans, Cis-Geranylgeranyl Diphosphate-Generating), EC 2.5.1.-
   Farnesyl diphosphate + Isopentenyl diphosphate → Diphosphate + trans,trans,cis-Geranylgeranyl diphosphate  (cytosol)
   Genes: U7I_RS09785

6. (R)-Mevalonate:NADP+ Oxidoreductase (Coa Acylating), EC 1.1.1.34
   Coenzyme A + (R)-mevalonate + 2 Nicotinamide adenine dinucleotide phosphate ⇌ 2 proton + Hydroxymethylglutaryl-CoA + 2 Nicotinamide adenine dinucleotide phosphate - reduced  (cytosol)